Purine and Pyrimidine Biosynthesis in an organism or community that the file does not name
Subsystem of mutant_pgi (IdunBurgos/SteadierCom-Case-Studies), a genome-scale metabolic model of an organism or community that the file does not name. It holds 29 reactions and 25 genes.
The model file names no subsystems; reactions are grouped by the subsystem or pathway that their identifiers have in BiGG, VMH, KEGG or MetaCyc, so a group may be only a fragment of its pathway.

1. Dihydroorotase (DHORTS), EC 3.5.2.3
   (S)-Dihydroorotate + H2O ⇌ N-Carbamoyl-L-aspartate + H+  (cytosol)
   Genes: pyrC

2. Orotidine-5'-phosphate decarboxylase (OMPDC), EC 4.1.1.23
   H+ + Orotidine 5'-phosphate → CO2 + UMP  (cytosol)
   Genes: pyrF

3. Dihydroorotic acid (menaquinone-8) (DHORD5)
   (S)-Dihydroorotate + Menaquinone 8 → Menaquinol 8 + Orotate  (cytosol)
   Genes: pyrD

4. Orotate phosphoribosyltransferase (ORPT), EC 2.4.2.10
   Orotidine 5'-phosphate + Diphosphate ⇌ Orotate + 5-Phospho-alpha-D-ribose 1-diphosphate  (cytosol)
   Genes: pyrE

5. Glutamine phosphoribosyldiphosphate amidotransferase (GLUPRT), EC 2.4.2.14
   L-Glutamine + H2O + 5-Phospho-alpha-D-ribose 1-diphosphate → L-Glutamate + Diphosphate + 5-Phospho-beta-D-ribosylamine  (cytosol)
   Genes: purF

6. Phosphoribosylglycinamide synthase (PRAGSr), EC 6.3.4.13
   ATP + Glycine + 5-Phospho-beta-D-ribosylamine ⇌ ADP + N1-(5-Phospho-D-ribosyl)glycinamide + H+ + Phosphate  (cytosol)
   Genes: purD

7. GAR transformylase-T (GART), EC 2.1.2.-
   ATP + Formate + N1-(5-Phospho-D-ribosyl)glycinamide → ADP + N2-Formyl-N1-(5-phospho-D-ribosyl)glycinamide + H+ + Phosphate  (cytosol)
   Genes: purT

8. Phosphoribosylglycinamide formyltransferase (GARFT), EC 2.1.2.2
   10-Formyltetrahydrofolate + N1-(5-Phospho-D-ribosyl)glycinamide ⇌ N2-Formyl-N1-(5-phospho-D-ribosyl)glycinamide + H+ + 5,6,7,8-Tetrahydrofolate  (cytosol)
   Genes: purN

9. Phosphoribosylformylglycinamidine synthase (PRFGS), EC 6.3.5.3
   ATP + N2-Formyl-N1-(5-phospho-D-ribosyl)glycinamide + L-Glutamine + H2O → ADP + 2-(Formamido)-N1-(5-phospho-D-ribosyl)acetamidine + L-Glutamate + H+ + Phosphate  (cytosol)
   Genes: purL

10. Phosphoribosylaminoimidazole synthase (PRAIS), EC 6.3.3.1
   ATP + 2-(Formamido)-N1-(5-phospho-D-ribosyl)acetamidine → ADP + 5-amino-1-(5-phospho-D-ribosyl)imidazole + 2 H+ + Phosphate  (cytosol)
   Genes: purM

11. Phosphoribosylaminoimidazole carboxylase (AIRC2), EC 6.3.4.18
   5-amino-1-(5-phospho-D-ribosyl)imidazole + ATP + Bicarbonate → 5-phosphoribosyl-5-carboxyaminoimidazole + ADP + H+ + Phosphate  (cytosol)
   Genes: purK

12. Phosphoribosylaminoimidazole carboxylase (mutase rxn) (AIRC3), EC 5.4.99.18
   5-amino-1-(5-phospho-D-ribosyl)imidazole-4-carboxylate ⇌ 5-phosphoribosyl-5-carboxyaminoimidazole  (cytosol)
   Genes: purE

13. Phosphoribosylaminoimidazolecarboxamide formyltransferase (AICART), EC 2.1.2.3
   10-Formyltetrahydrofolate + 5-Amino-1-(5-Phospho-D-ribosyl)imidazole-4-carboxamide ⇌ 5-Formamido-1-(5-phospho-D-ribosyl)imidazole-4-carboxamide + 5,6,7,8-Tetrahydrofolate  (cytosol)
   Genes: purH

14. IMP cyclohydrolase (IMPC), EC 2.1.2.3, 3.5.4.10
   H2O + IMP ⇌ 5-Formamido-1-(5-phospho-D-ribosyl)imidazole-4-carboxamide  (cytosol)
   Genes: purH

15. Dihydoorotic acid dehydrogenase (quinone8) (DHORD2)
   (S)-Dihydroorotate + Ubiquinone-8 → Orotate + Ubiquinol-8  (cytosol)
   Genes: pyrD

16. CTP synthase (glutamine) (CTPS2), EC 6.3.4.2
   ATP + L-Glutamine + H2O + UTP → ADP + CTP + L-Glutamate + 2 H+ + Phosphate  (cytosol)
   Genes: pyrG

17. Aspartate carbamoyltransferase (ASPCT), EC 2.1.3.2
   L-Aspartate + Carbamoyl phosphate → N-Carbamoyl-L-aspartate + H+ + Phosphate  (cytosol)
   Genes: (pyrI and pyrB) or pyrB

18. Phosphoribosylaminoimidazolesuccinocarboxamide synthase (PRASCSi), EC 6.3.2.6
   5-amino-1-(5-phospho-D-ribosyl)imidazole-4-carboxylate + L-Aspartate + ATP → (S)-2-[5-Amino-1-(5-phospho-D-ribosyl)imidazole-4-carboxamido]succinate + ADP + H+ + Phosphate  (cytosol)
   Genes: purC

19. Adenylosuccinate lyase (ADSL2r), EC 4.3.2.2
   (S)-2-[5-Amino-1-(5-phospho-D-ribosyl)imidazole-4-carboxamido]succinate ⇌ 5-Amino-1-(5-Phospho-D-ribosyl)imidazole-4-carboxamide + Fumarate  (cytosol)
   Genes: purB

20. Adenylsuccinate lyase (ADSL1r), EC 4.3.2.2
   N6-(1,2-Dicarboxyethyl)-AMP ⇌ AMP + Fumarate  (cytosol)
   Genes: purB

21. Fumarate dependent DHORD (DHORDfum), EC 1.3.98.1
   (S)-Dihydroorotate + Fumarate → Orotate + Succinate  (cytosol)

22. YUMP synthetase (YUMPS)
   Alpha-D-Ribose 5-phosphate + Uracil ⇌ H2O + Pseudouridine 5 phosphate  (cytosol)
   Genes: psuG

23. Pseudouridine kinase (PSURIK)
   ATP + Pseudouridine → ADP + H+ + Pseudouridine 5 phosphate  (cytosol)
   Genes: psuK

24. Purine Nucleoside Phorphoramidase (PNSPA)
   GMP-N-?-(N-?-acetyl lysine methyl ester) 5'-phosphoramidate + H2O → GMP + N-?-acetyl lysine methyl ester  (cytosol)
   Genes: hinT

25. GMP reductase (GMPR), EC 1.7.1.7
   GMP + 2 H+ + Nicotinamide adenine dinucleotide phosphate - reduced → IMP + Nicotinamide adenine dinucleotide phosphate + Ammonium  (cytosol)
   Genes: guaC

26. IMP dehydrogenase (IMPD), EC 1.1.1.205
   H2O + IMP + Nicotinamide adenine dinucleotide → H+ + Nicotinamide adenine dinucleotide - reduced + Xanthosine 5'-phosphate  (cytosol)
   Genes: guaB

27. GMP synthase (GMPS2), EC 6.3.5.2
   ATP + L-Glutamine + H2O + Xanthosine 5'-phosphate → AMP + L-Glutamate + GMP + 2 H+ + Diphosphate  (cytosol)
   Genes: guaA

28. GMP synthase (GMPS), EC 6.3.5.2
   ATP + Ammonium + Xanthosine 5'-phosphate → AMP + GMP + 2 H+ + Diphosphate  (cytosol)
   Genes: guaA

29. Adenylosuccinate synthase (ADSS), EC 6.3.4.4
   L-Aspartate + GTP + IMP → N6-(1,2-Dicarboxyethyl)-AMP + GDP + 2 H+ + Phosphate  (cytosol)
   Genes: purA

Genes: pyrC, pyrF, pyrD, pyrE, purH, guaB, purE, purB, pyrG, purA, pyrI, pyrB, guaA, purT, purF, guaC, purN, purD, purL, purK, purC, purM, psuG, psuK, hinT